Phenylpropanoid biosynthesis in Cellulophaga algicola (strain DSM 14237 / IC166 / ACAM 630)
Subsystem of Path2Models BMID000000141668, a genome-scale metabolic model of Cellulophaga algicola (strain DSM 14237 / IC166 / ACAM 630). It holds 6 reactions and 5 genes.
The model assigns no subsystems; reactions are grouped by the KEGG pathway of their KEGG reaction, so a group may be only a fragment of its pathway. Arrows are two-way because the pipeline did not curate directions.

1. Donor:hydrogen-peroxide oxidoreductase, EC 1.11.1.21, 1.11.1.7
   4-hydroxycinnamyl alcohol <-> p-hydroxyphenyl lignin  (intracellular)
   Genes: Celal_1173
   KEGG R04007

2. Donor:hydrogen-peroxide oxidoreductase, EC 1.11.1.21, 1.11.1.7
   coniferol <-> guaiacyl lignin  (intracellular)
   Genes: Celal_1173
   KEGG R02596

3. Donor:hydrogen-peroxide oxidoreductase, EC 1.11.1.21, 1.11.1.7
   sinapyl alcohol <-> syringal lignin  (intracellular)
   Genes: Celal_1173
   KEGG R03919

4. beta-D-Glucosyl-2-coumarinate glucohydrolase, EC 3.2.1.21
   H2O + cis-beta-D-glucosyl-2-hydroxycinnamate <-> cis-2-coumarate + D-glucopyranose  (intracellular)
   Genes: Celal_0470 or Celal_0791 or Celal_1802
   KEGG R04998

5. R04999
   H2O + coumarin <-> H(+) + cis-2-coumarate  (intracellular)
   KEGG R04999

6. S-Adenosyl-L-methionine:caffeoyl-CoA 3-O-methyltransferase, EC 2.1.1.104
   H(+) + S-adenosyl-L-homocysteine + feruloyl-CoA <-> S-adenosyl-L-methionine + caffeoyl-CoA  (intracellular)
   Genes: MetaCyc_GHJ1_2322_MONOMER
   KEGG R01942